Purine conversions in Staphylococcus aureus subsp. aureus N315
Subsystem of Staphylococcus aureus subsp. aureus N315 SEED model (ModelSEED/ProjectNotebooks), a genome-scale metabolic model of Staphylococcus aureus subsp. aureus N315. It holds 30 reactions and 18 genes.

1. Deoxyinosine:orthophosphate ribosyltransferase (rxn01985), EC 2.4.2.1
   Phosphate + H+ + Deoxyinosine ⇌ HYXN + deoxyribose-1-phosphate  (cytosol)
   Genes: (peg.134) or (peg.2007)

2. Inosine ribohydrolase (rxn01299), EC 3.2.2.1
   H2O + Inosine ⇌ D-Ribose + HYXN  (cytosol)
   Genes: peg.240

3. Adenosine ribohydrolase (rxn00927), EC 3.2.2.1
   H2O + Adenosine ⇌ D-Ribose + Adenine  (cytosol)
   Genes: peg.240

4. Guanosine ribohydrolase (rxn01226), EC 3.2.2.1
   H2O + Guanosine ⇌ D-Ribose + Guanine  (cytosol)
   Genes: peg.240

5. Xanthosine ribohydrolase (rxn01545), EC 3.2.2.1
   H2O + Xanthosine ⇌ D-Ribose + XAN  (cytosol)
   Genes: peg.240

6. Xanthosine:orthophosphate ribosyltransferase (rxn01649), EC 2.4.2.1
   Phosphate + H+ + Xanthosine ⇌ XAN + Ribose 1-phosphate  (cytosol)
   Genes: (peg.134) or (peg.2007)

7. XMP:pyrophosphate phosphoribosyltransferase (rxn01544), EC 2.4.2.8
   PRPP + XAN → PPi + XMP  (cytosol)
   Genes: (peg.383) or (peg.481)

8. Xanthosine-5'-phosphate:L-glutamine amido-ligase (AMP-forming) (rxn00917), EC 6.3.5.2
   H2O + ATP + L-Glutamine + XMP → PPi + AMP + L-Glutamate + H+ + GMP  (cytosol)
   Genes: peg.386

9. NADH:guanosine-5'-phosphate oxidoreductase(deaminating) (rxn00837), EC 1.7.1.7
   NADPH + 2 H+ + GMP → NADP + NH3 + IMP  (cytosol)
   Genes: peg.1213

10. IMP:NAD+ oxidoreductase (rxn00834), EC 1.1.1.205
   H2O + NAD + IMP ⇌ NADH + H+ + XMP  (cytosol)
   Genes: peg.385

11. Xanthosine 5'-phosphate phosphohydrolase (rxn01961), EC 3.1.3.5
   H2O + XMP → Phosphate + H+ + Xanthosine  (cytosol)
   Genes: (peg.23) or (peg.806)

12. IMP:L-aspartate ligase (GDP-forming) (rxn00838), EC 6.3.4.4
   GTP + L-Aspartate + IMP → Phosphate + GDP + 2 H+ + Adenylosuccinate  (cytosol)
   Genes: peg.17

13. N6-(1,2-Dicarboxyethyl)AMP AMP-lyase (rxn00800), EC 4.3.2.2
   Adenylosuccinate ⇌ AMP + Fumarate  (cytosol)
   Genes: peg.1777

14. Inosine 5'-monophosphate phosphohydrolase (rxn00831), EC 3.1.3.5
   H2O + IMP → Phosphate + H+ + Inosine  (cytosol)
   Genes: (peg.23) or (peg.806)

15. inosine:orthophosphate ribosyltransferase (rxn01358), EC 2.4.2.1
   Phosphate + H+ + Inosine ⇌ HYXN + Ribose 1-phosphate  (cytosol)
   Genes: (peg.134) or (peg.2007)

16. IMP:pyrophosphate phosphoribosyltransferase (rxn00836), EC 2.4.2.8
   PRPP + HYXN → PPi + IMP  (cytosol)
   Genes: peg.481

17. Adenosine:orthophosphate ribosyltransferase (rxn01138), EC 2.4.2.1
   Phosphate + H+ + Adenosine ⇌ Adenine + Ribose 1-phosphate  (cytosol)
   Genes: (peg.134) or (peg.2007)

18. AMP:pyrophosphate phosphoribosyltransferase (rxn00139), EC 2.4.2.7
   PRPP + Adenine → PPi + AMP  (cytosol)
   Genes: peg.1510

19. guanosine:orthophosphate ribosyltransferase (rxn01548), EC 2.4.2.1
   Phosphate + H+ + Guanosine ⇌ Guanine + Ribose 1-phosphate  (cytosol)
   Genes: (peg.134) or (peg.2007)

20. GMP:pyrophosphate phosphoribosyltransferase (rxn00915), EC 2.4.2.7
   PRPP + Guanine → PPi + GMP  (cytosol)
   Genes: peg.481

21. Guanosine 5'-monophosphate phosphohydrolase (rxn00913), EC 3.1.3.5
   H2O + GMP → Phosphate + H+ + Guanosine  (cytosol)
   Genes: (peg.23) or (peg.806)

22. ATP:AMP phosphotransferase (rxn00097), EC 2.7.4.3
   ATP + AMP ⇌ 2 ADP  (cytosol)
   Genes: peg.2104

23. dGTP triphosphohydrolase (rxn01352), EC 3.1.5.1
   H2O + dGTP ⇌ H+ + Deoxyguanosine + Triphosphate  (cytosol)
   Genes: peg.575

24. ATP:deoxyguanosine 5'-phosphotransferase (rxn01444), EC 2.7.1.113
   ATP + Deoxyguanosine ⇌ ADP + dGMP  (cytosol)
   Genes: peg.528 and peg.529

25. 2'-Deoxyguanosine 5'-monophosphate phosphohydrolase (rxn01445), EC 3.1.3.5
   H2O + dGMP → Phosphate + H+ + Deoxyguanosine  (cytosol)
   Genes: (peg.23) or (peg.806)

26. Adenosine 5'-monophosphate phosphohydrolase (rxn00132), EC 3.1.3.5
   H2O + AMP → Phosphate + H+ + Adenosine  (cytosol)
   Genes: (peg.23) or (peg.806)

27. ATP:nucleoside-diphosphate phosphatransferase (rxn00237), EC 2.7.4.6
   ATP + GDP ⇌ ADP + GTP  (cytosol)
   Genes: peg.1345

28. ATP:deoxyadenosine 5'-phosphotransferase (rxn01508), EC 2.7.1.76
   ATP + Deoxyadenosine ⇌ ADP + dAMP  (cytosol)
   Genes: peg.528 and peg.529

29. ATP:AMP phosphotransferase (rxn01127), EC 2.7.4.3
   ATP + dAMP ⇌ ADP + dADP  (cytosol)
   Genes: peg.2104

30. 2'-Deoxyadenosine 5'-monophosphate phosphohydrolase (rxn01507), EC 3.1.3.5
   H2O + dAMP → Phosphate + H+ + Deoxyadenosine  (cytosol)
   Genes: (peg.23) or (peg.806)